Folate biosynthesis in an organism or community that the file does not name
Subsystem of bin27.mdl (vicru93/Community-scale-metabolic-modelling-in-AD), a genome-scale metabolic model of an organism or community that the file does not name. It holds 4 reactions and 4 genes.
The model file names no subsystems; reactions are grouped by the subsystem or pathway that their identifiers have in BiGG, VMH, KEGG or MetaCyc, so a group may be only a fragment of its pathway.

reaction | equation | compartment | EC | gene rule | PMID
rxn03174_c0: 2-Amino-4-hydroxy-6-(erythro-1,2,3-trihydroxypropyl) dihydropteridine triphosphate hydrolase | 2,5-Diamino-6-(5'-triphosphoryl-3',4'-trihydroxy-2'-oxopentyl)- amino-4-oxopyrimidine → H2O + 7,8-Dihydroneopterin 3'-triphosphate | cytosol | 3.5.4.16 | bin27_SPAdes_re-assembly_contigs.fa_assembly.RAST.CDS.1845 | -
rxn03167_c0: 2-Amino-4-hydroxy-6-(erythro-1,2,3-trihydroxypropyl) dihydropteridine triphosphate phosphohydrolase (alkaline optimum) | 3 H2O + 7,8-Dihydroneopterin 3'-triphosphate → 3 Phosphate + 3 H+ + Dihydroneopterin | cytosol | 3.1.3.1 | bin27_SPAdes_re-assembly_contigs.fa_assembly.RAST.CDS.1116_mRNA and bin27_SPAdes_re-assembly_contigs.fa_assembly.RAST.CDS.1116 | -
rxn01603_c0: 7,8-dihydropteroate:L-glutamate ligase (ADP-forming) | ATP + L-Glutamate + Dihydropteroate → ADP + Phosphate + H+ + Dihydrofolate | cytosol | 6.3.2.17, 6.3.2.12 | bin27_SPAdes_re-assembly_contigs.fa_assembly.RAST.CDS.267 | -
rxn00689_c0: Tetrahydrofolate:L-glutamate gamma-ligase (ADP-forming) | ATP + L-Glutamate + Tetrahydrofolate → ADP + Phosphate + H+ + THF-L-glutamate | cytosol | 6.3.2.17 | bin27_SPAdes_re-assembly_contigs.fa_assembly.RAST.CDS.267 | -